One subsystem of lane121s003976_shovill (franciscozorrilla/soil_auxo), a genome-scale metabolic model of an organism or community that the file does not name: 6 reactions and 1 gene.
The model file names no subsystems; reactions are grouped by the subsystem or pathway that their identifiers have in BiGG, VMH, KEGG or MetaCyc, so a group may be only a fragment of its pathway.

1. Dehydroshikimate dehydratase, EC 4.2.1.118
   3-Dehydroshikimate => 3,4-Dihydroxybenzoate + H2O  (cytosol)

2. Protocatechuate 3 4 dioxygenase, EC 1.13.11.3
   3,4-Dihydroxybenzoate + O2 => Cis,cis-Butadiene-1,2,4-tricarboxylate + 2 H+  (cytosol)

3. 3 carboxy cis cis muconate cycloisomerase, EC 5.5.1.2
   Cis,cis-Butadiene-1,2,4-tricarboxylate + H+ => 4-Carboxymuconolactone  (cytosol)

4. 4-CARBOXYMUCONOLACTONE-DECARBOXYLASE-RXN, EC 4.1.1.44
   4-Carboxymuconolactone + H+ => 5-Oxo-4,5-dihydrofuran-2-acetate + CO2  (cytosol)

5. 3-oxoadipate enol-lactone hydrolase, EC 3.1.1.24
   5-Oxo-4,5-dihydrofuran-2-acetate + H2O => 3-Oxoadipate + H+  (cytosol)
   Genes: contig00032_28

6. 3-oxoadipate CoA-transferase, EC 2.8.3.6
   3-Oxoadipate + Succinyl-CoA => 3-Oxoadipyl-CoA + Succinate  (cytosol)

Subsystem: Aromatic Compounds Degradation, B Ketoadipate pathway